Gut microbiome atlas model msp_0385: Glycerophospholipid metabolism
Organism: [Ruminococcaceae] bacterium D16 / Clostridiales bacterium Choco116 (metagenomic species pangenome msp_0385)
8 reactions.
The model file names no subsystems; reactions are grouped by the subsystem or pathway that their identifiers have in BiGG, VMH, KEGG or MetaCyc, so a group may be only a fragment of its pathway.

1. sn-Glycero-3-phosphocholine glycerophosphohydrolase (rxn00758), EC 3.1.4.2, 3.1.4.46
   H2O + Glycerophosphocholine -> Glycerol-3-phosphate + Choline  (cytosol)

2. sn-Glycerol-3-phosphate:(acceptor) 2-oxidoreductase (rxn00616), EC 1.1.99.5
   FAD + Glycerol-3-phosphate <-> Glycerone-phosphate + FADH2  (cytosol)

3. sn-Glycerol-3-phosphate:NAD+ 2-oxidoreductase (rxn00611), EC 1.1.1.8, 1.1.1.94, 1.1.1.261
   NADH + H+ + Glycerone-phosphate -> NAD + Glycerol-3-phosphate  (cytosol)

4. CDPdiacylglycerol:sn-glycerol-3-phosphate 3-phosphatidyltransferase (rxn06045), EC 2.7.8.5
   Glycerol-3-phosphate + CDP-diacylglycerol -> CMP + Phosphatidylglycerophosphate  (cytosol)

5. sn-Glycero-3-phosphoethanolamine glycerophosphohydrolase (rxn01073), EC 3.1.4.2, 3.1.4.46
   H2O + Glycerophosphoethanolamine -> Glycerol-3-phosphate + Aminoethanol  (cytosol)

6. Ethanolamine ammonia-lyase (rxn00539), EC 4.3.1.7
   Aminoethanol -> NH3 + Acetaldehyde  (cytosol)

7. CTP:phosphatidate cytidyltransferase (rxn06043), EC 2.7.7.41
   CTP + 1,2-diacyl-sn-glycerol 3-phosphate <-> PPi + CDP-diacylglycerol  (cytosol)

8. cardiolipin synthase (rxn07267), EC 2.7.8.-
   2 Phosphatidylglycerol <-> Glycerol + Cardiolipin  (cytosol)